One subsystem of bin.3.orig (franciscozorrilla/metaGEM), a genome-scale metabolic model of an organism or community that the file does not name: 7 reactions and 4 genes.
The model file names no subsystems; reactions are grouped by the subsystem or pathway that their identifiers have in BiGG, VMH, KEGG or MetaCyc, so a group may be only a fragment of its pathway.

reaction | equation | compartment | EC | gene rule | PMID
Fumarase | Fumarate + H2O <=> L-Malate | cytosol | 4.2.1.2 | NODE_670_length_4409_cov_2_869775 | -
Malate dehydrogenase | L-Malate + Nicotinamide adenine dinucleotide <=> H+ + Nicotinamide adenine dinucleotide - reduced + Oxaloacetate | cytosol | 1.1.1.37 | - | -
Citrate synthase | Acetyl-CoA + H2O + Oxaloacetate => Citrate + Coenzyme A + H+ | cytosol | 2.3.3.3 | NODE_1524_length_2630_cov_3_507184 | -
Aconitase | Citrate <=> Isocitrate | cytosol | 4.2.1.3 | - | -
Isocitrate dehydrogenase (NADP) | Isocitrate + Nicotinamide adenine dinucleotide phosphate <=> 2-Oxoglutarate + CO2 + Nicotinamide adenine dinucleotide phosphate - reduced | cytosol | 1.1.1.42 | NODE_66_length_15757_cov_2_984078 | -
2-Oxogluterate dehydrogenase | 2-Oxoglutarate + Coenzyme A + Nicotinamide adenine dinucleotide => CO2 + Nicotinamide adenine dinucleotide - reduced + Succinyl-CoA | cytosol | 2.3.1.61 | NODE_94_length_13794_cov_3_539777 | -
Succinyl-CoA synthetase (ADP-forming) | ATP + Coenzyme A + Succinate <=> ADP + Phosphate + Succinyl-CoA | cytosol | 6.2.1.5 | - | -

Genes: NODE_94_length_13794_cov_3_539777, NODE_1524_length_2630_cov_3_507184, NODE_670_length_4409_cov_2_869775, NODE_66_length_15757_cov_2_984078

Subsystem: Citric Acid Cycle